Cardiolipin Biosynthesis CL(14:0/20:2(11Z,14Z)/14:0/16:0) (SMP0201663, PW203356)

Organism: Homo sapiens
Category: Metabolic

Description:
Cardiolipin (CL) is an important component of the inner mitochondrial membrane where it constitutes about 20% of the total lipid composition. It is essential for the optimal function of numerous enzymes that are involved in mitochondrial energy metabolism (Wikipedia). Cardiolipin biosynthesis occurs mainly in the mitochondria, but there also exists an alternative synthesis route for CDP-diacylglycerol that takes place in the endoplasmic reticulum. This second route may supplement this pathway. All membrane-localized enzymes are coloured dark green in the image. First, dihydroxyacetone phosphate (or glycerone phosphate) from glycolysis is used by the cytosolic enzyme glycerol-3-phosphate dehydrogenase [NAD(+)] to synthesize sn-glycerol 3-phosphate. Second, the mitochondrial outer membrane enzyme glycerol-3-phosphate acyltransferase esterifies an acyl-group to the sn-1 position of sn-glycerol 3-phosphate to form 1-acyl-sn-glycerol 3-phosphate (lysophosphatidic acid or LPA). Third, the enzyme 1-acyl-sn-glycerol-3-phosphate acyltransferase converts LPA into phosphatidic acid (PA or 1,2-diacyl-sn-glycerol 3-phosphate) by esterifying an acyl-group to the sn-2 position of the glycerol backbone. PA is then transferred to the inner mitochondrial membrane to continue cardiolipin synthesis. Fourth, magnesium-dependent phosphatidate cytidylyltransferase catalyzes the conversion of PA into CDP-diacylglycerol. Fifth, CDP-diacylglycerol--glycerol-3-phosphate 3-phosphatidyltransferase synthesizes phosphatidylglycerophosphate (PGP). Sixth, phosphatidylglycerophosphatase and protein-tyrosine phosphatase dephosphorylates PGP to form phosphatidylglycerol (PG). Last, cardiolipin synthase catalyzes the synthesis of cardiolipin by transferring a phosphatidyl group from a second CDP-diacylglycerol to PG. It requires a divalent metal cation cofactor.

Proteins:
Glycerol-3-phosphate dehydrogenase [NAD(+)], cytoplasmic (GPD1, P21695); 1-Acyl-sn-glycerol-3-phosphate acyltransferase epsilon (AGPAT5, Q9NUQ2); Phosphatidate cytidylyltransferase 2 (CDS2, O95674); CDP-diacylglycerol--glycerol-3-phosphate 3-phosphatidyltransferase, mitochondrial (PGS1, Q32NB8); Phosphatidylglycerophosphatase and protein-tyrosine phosphatase 1 (PTPMT1, Q8WUK0); Cardiolipin synthase (CRLS1, Q9UJA2); Glycerol-3-phosphate acyltransferase

Genes in the diagram:
GPAM

Metabolites:
CDP-DG(14:0/16:0); Coenzyme A; Cytidine monophosphate; Cytidine triphosphate; Dihydroxyacetone phosphate; Eicosadienoyl-CoA; Glycerol 3-phosphate; Hydrogen Ion; LysoPA(14:0/0:0); NAD; NADH; PA(14:0/20:2(11Z,14Z)); PG(16:0/16:0); Phosphate; Pyrophosphate; Tetradecanoyl-CoA ; Water

Reactions among these elements:
1. Dihydroxyacetone phosphate + NADH => Glycerol 3-phosphate + NAD; catalysed by Glycerol-3-phosphate dehydrogenase [NAD(+)], cytoplasmic (GPD1)
2. Tetradecanoyl-CoA  + Glycerol 3-phosphate => Coenzyme A + LysoPA(14:0/0:0); catalysed by Glycerol-3-phosphate acyltransferase (GPAM), glycerol-3-phosphate acyltransferase
3. LysoPA(14:0/0:0) + Eicosadienoyl-CoA => Coenzyme A + PA(14:0/20:2(11Z,14Z)); catalysed by 1-Acyl-sn-glycerol-3-phosphate acyltransferase epsilon

References:
PMID 16678169, PMID 21173190, PMID 22409430, PMID 18238778, PMID 24549054, PMID 7772607, PMID 14702039, PMID 17974005